beta-Lactam resistance - Nocardioides sp. LMS-CY
KEGG pathway nocl01501
Organism: Nocardioides sp. LMS-CY (Prokaryotes > Bacteria > Actinomycetota > Nocardioides)
Derived from the reference map by orthology, which does not show that the pathway is active here.
Only part of this genome's gene assignments is listed here.
Class: Human Diseases > Drug resistance: antimicrobial

Interactions and regulation (reference wiring, genes placed by orthology)
beta-Lactam antibiotics inhibits mrdA and KM427_11070 [ftsI].

Genes
KM427_11070: penicillin-binding protein 2 [K03587; EC 3.4.16.4]
mrdA (KM427_08710): penicillin-binding protein 2 [K05515; EC 3.4.16.4]
